Cardiolipin Biosynthesis CL(20:2(11Z,14Z)/14:0/16:0/18:4(6Z,9Z,12Z,15Z)) (PW312829)

Organism: Mus musculus
Category: Metabolic
Propagated by homology from PW230586

Description:
Cardiolipin (CL) is an important component of the inner mitochondrial membrane where it constitutes about 20% of the total lipid composition. It is essential for the optimal function of numerous enzymes that are involved in mitochondrial energy metabolism (Wikipedia). Cardiolipin biosynthesis occurs mainly in the mitochondria, but there also exists an alternative synthesis route for CDP-diacylglycerol that takes place in the endoplasmic reticulum. This second route may supplement this pathway. All membrane-localized enzymes are coloured dark green in the image. First, dihydroxyacetone phosphate (or glycerone phosphate) from glycolysis is used by the cytosolic enzyme glycerol-3-phosphate dehydrogenase [NAD(+)] to synthesize sn-glycerol 3-phosphate. Second, the mitochondrial outer membrane enzyme glycerol-3-phosphate acyltransferase esterifies an acyl-group to the sn-1 position of sn-glycerol 3-phosphate to form 1-acyl-sn-glycerol 3-phosphate (lysophosphatidic acid or LPA). Third, the enzyme 1-acyl-sn-glycerol-3-phosphate acyltransferase converts LPA into phosphatidic acid (PA or 1,2-diacyl-sn-glycerol 3-phosphate) by esterifying an acyl-group to the sn-2 position of the glycerol backbone. PA is then transferred to the inner mitochondrial membrane to continue cardiolipin synthesis. Fourth, magnesium-dependent phosphatidate cytidylyltransferase catalyzes the conversion of PA into CDP-diacylglycerol. Fifth, CDP-diacylglycerol--glycerol-3-phosphate 3-phosphatidyltransferase synthesizes phosphatidylglycerophosphate (PGP). Sixth, phosphatidylglycerophosphatase and protein-tyrosine phosphatase dephosphorylates PGP to form phosphatidylglycerol (PG). Last, cardiolipin synthase catalyzes the synthesis of cardiolipin by transferring a phosphatidyl group from a second CDP-diacylglycerol to PG. It requires a divalent metal cation cofactor.

Proteins:
Glycerol-3-phosphate dehydrogenase [NAD(+)], cytoplasmic (Gpd1, P13707); Glycerol-3-phosphate dehydrogenase [NAD(+)], cytoplasmic (Gpd1, Q5DTS5); 1-Acyl-sn-glycerol-3-phosphate acyltransferase epsilon (Agpat5, Q9D1E8); 1-acyl-sn-glycerol-3-phosphate acyltransferase epsilon (Agpat5, Q8CGN6); Phosphatidate cytidylyltransferase 2 (Cds2, Q99L43); Phosphatidate cytidylyltransferase 2 (Cds2, Q6NSU1); CDP-diacylglycerol--glycerol-3-phosphate 3-phosphatidyltransferase, mitochondrial (Pgs1, Q8BHF7); CDP-diacylglycerol--glycerol-3-phosphate 3-phosphatidyltransferase, mitochondrial (Pgs1, Q8R4R7); Phosphatidylglycerophosphatase and protein-tyrosine phosphatase 1 (Ptpmt1, Q66GT5); Phosphatidylglycerophosphatase and protein-tyrosine phosphatase 1 (Ptpmt1, Q9D622); Glycerol-3-phosphate acyltransferase; Cardiolipin synthase

Genes in the diagram:
Gpam, Crls1

Metabolites:
Coenzyme A; Cytidine monophosphate; Cytidine triphosphate; Dihydroxyacetone phosphate; Eicosadienoyl-CoA; Glycerol 3-phosphate; Hydrogen Ion; LysoPA(20:2(11Z,14Z)/0:0); NAD; NADH; PA(20:2(11Z,14Z)/14:0); PG(16:0/16:0); Phosphate; Pyrophosphate; Tetradecanoyl-CoA ; Water

Reactions among these elements:
1. Dihydroxyacetone phosphate + NADH => Glycerol 3-phosphate + NAD; enzyme: Glycerol-3-phosphate dehydrogenase [NAD(+)], cytoplasmic (Gpd1)
2. Eicosadienoyl-CoA + Glycerol 3-phosphate => Coenzyme A + LysoPA(20:2(11Z,14Z)/0:0); enzyme: Glycerol-3-phosphate acyltransferase (Gpam)